Cysteine and methionine metabolism in an organism or community that the file does not name
Subsystem of outputC (diCenzo-GC/Tn-Core), a genome-scale metabolic model of an organism or community that the file does not name. It holds 8 reactions and 7 genes.
The model file names no subsystems; reactions are grouped by the subsystem or pathway that their identifiers have in BiGG, VMH, KEGG or MetaCyc, so a group may be only a fragment of its pathway.

reaction | equation | compartment | EC | gene rule | PMID
rxn00952_c0: O-Acetyl-L-homoserine acetate-lyase (adding methanethiol) | O-Acetyl-L-homoserine + H2S => H+ + Acetate + Homocysteine | cytosol | 2.5.1.49, 4.2.99.10 | smc02217 | -
rxn00693_c0: 5-Methyltetrahydrofolate:L-homocysteine S-methyltransferase | Homocysteine + 5-Methyltetrahydrofolate <=> L-Methionine + Tetrahydrofolate | cytosol | 2.1.1.13 | smc03112 | -
rxn00126_c0: ATP:L-methione S-adenosyltransferase | ATP + H2O + L-Methionine => PPi + Phosphate + S-Adenosyl-L-methionine | cytosol | 2.5.1.6 | smc01109 | -
rxn00141_c0: S-Adenosyl-L-homocysteine hydrolase | H2O + S-Adenosyl-homocysteine <=> Homocysteine + Adenosine | cytosol | 3.3.1.1 | smc02755 | -
rxn01304_c0: Succinyl-CoA:L-homoserine O-succinyltransferase | L-Homoserine + Succinyl-CoA => CoA + O-Succinyl-L-homoserine | cytosol | 2.3.1.46 | smc03797 | -
rxn05957_c0: O-Succinyl-L-homoserine succinate-lyase (adding cysteine) | H2S + O-Succinyl-L-homoserine => H+ + Homocysteine + Succinate | cytosol | 2.5.1.-, 2.5.1.48 | smc02217 | -
rxn00423_c0: serine O-acetyltransferase | Acetyl-CoA + L-Serine => CoA + O-Acetyl-L-serine | cytosol | 2.3.1.30 | smc02113 | -
rxn00649_c0: O3-Acetyl-L-serine acetate-lyase (adding hydrogen sulfide) | H2S + O-Acetyl-L-serine => H+ + Acetate + L-Cysteine | cytosol | 2.5.1.47, 2.5.1.65 | smc00421 | -